Terpenoid backbone biosynthesis in an organism or community that the file does not name
Subsystem of Psychrobacter_sp_S38_bc33_testmultiplegenomes (TheMEMOLab/SalmonMicrobialGenomeAtlas_SMGA), a genome-scale metabolic model of an organism or community that the file does not name. It holds 12 reactions and 7 genes.

1. 1-deoxy-D-xylulose 5-phosphate synthase, EC 2.2.1.7
   Glyceraldehyde 3-phosphate + H+ + Pyruvate -> CO2 + 1-deoxy-D-xylulose 5-phosphate  (cytosol)
   Genes: Psychrobacter_sp._S38_bc33__testmultiplegenomes.RAST.CDS.1382

2. 1-deoxy-D-xylulose reductoisomerase, reversible
   1-deoxy-D-xylulose 5-phosphate + H+ + NADPH <-> 2-C-methyl-D-erythritol 4-phosphate + NADP+  (cytosol)
   Genes: Psychrobacter_sp._S38_bc33__testmultiplegenomes.RAST.CDS.1910

3. 2-C-methyl-D-erythritol 4-phosphate cytidylyltransferase, EC 2.7.7.60
   2-C-methyl-D-erythritol 4-phosphate + CTP + H+ -> 4-(cytidine 5-diphospho)-2-C-methyl-D-erythritol + Diphosphate  (cytosol)
   Genes: Psychrobacter_sp._S38_bc33__testmultiplegenomes.RAST.CDS.462

4. 4-(cytidine 5-diphospho)-2-C-methyl-D-erythritol kinase, EC 2.7.1.148
   4-(cytidine 5-diphospho)-2-C-methyl-D-erythritol + ATP -> 2-phospho-4-(cytidine 5-diphospho)-2-C-methyl-D-erythritol + ADP + H+  (cytosol)
   Genes: Psychrobacter_sp._S38_bc33__testmultiplegenomes.RAST.CDS.1307

5. 2-C-methyl-D-erythritol 2,4-cyclodiphosphate synthase, EC 4.6.1.12
   2-phospho-4-(cytidine 5-diphospho)-2-C-methyl-D-erythritol -> 2-C-methyl-D-erythritol 2,4-cyclodiphosphate + CMP  (cytosol)
   Genes: Psychrobacter_sp._S38_bc33__testmultiplegenomes.RAST.CDS.2223

6. 2C-methyl-D-erythritol 2,4 cyclodiphosphate dehydratase
   2-C-methyl-D-erythritol 2,4-cyclodiphosphate + NADH -> 1-hydroxy-2-methyl-2-(E)-butenyl 4-diphosphate + H2O + NAD+  (cytosol)

7. 1-hydroxy-2-methyl-2-(E)-butenyl 4-diphosphate reductase (dmpp), EC 1.17.1.2
   1-hydroxy-2-methyl-2-(E)-butenyl 4-diphosphate + H+ + NADH -> Dimethylallyl diphosphate + H2O + NAD+  (cytosol)
   Genes: Psychrobacter_sp._S38_bc33__testmultiplegenomes.RAST.CDS.599

8. isopentenyl-diphosphateNAD(P)+ oxidoreductase
   1-hydroxy-2-methyl-2-(E)-butenyl 4-diphosphate + H+ + NADPH -> H2O + Isopentenyl diphosphate + NADP+  (cytosol)
   Genes: Psychrobacter_sp._S38_bc33__testmultiplegenomes.RAST.CDS.599

9. all-trans-Heptaprenyltransferase
   all-trans-Heptaprenyl diphosphate + Isopentenyl diphosphate -> all-trans-Octaprenyl diphosphate + Diphosphate  (cytosol)

10. di-trans,poly-cis-Decaprenyl-diphosphate:isopentenyl-diphosphate
   7 Isopentenyl diphosphate + trans,trans,cis-Geranylgeranyl diphosphate -> 7 Diphosphate + Undecaprenyl diphosphate  (cytosol)

11. prenyl transferase
   Farnesyl diphosphate + 4 Isopentenyl diphosphate -> all-trans-Heptaprenyl diphosphate + 4 Diphosphate  (cytosol)

12. solanesyl-diphosphate:4-hydroxybenzoate nonaprenyltransferase
   4-hydroxybenzoate + all-trans-Nonaprenyl diphosphate; solanesyl diphosphate <-> Nonaprenyl-4-hydroxybenzoate + Diphosphate  (cytosol)
   Genes: Psychrobacter_sp._S38_bc33__testmultiplegenomes.RAST.CDS.578

Genes: Psychrobacter_sp._S38_bc33__testmultiplegenomes.RAST.CDS.1307, Psychrobacter_sp._S38_bc33__testmultiplegenomes.RAST.CDS.599, Psychrobacter_sp._S38_bc33__testmultiplegenomes.RAST.CDS.1910, Psychrobacter_sp._S38_bc33__testmultiplegenomes.RAST.CDS.1382, Psychrobacter_sp._S38_bc33__testmultiplegenomes.RAST.CDS.2223, Psychrobacter_sp._S38_bc33__testmultiplegenomes.RAST.CDS.462, Psychrobacter_sp._S38_bc33__testmultiplegenomes.RAST.CDS.578